One subsystem of BiGGr 562_50520, a genome-scale metabolic model of Escherichia coli (genome 562.50520): 15 reactions and 19 genes.
The model file names no subsystems; reactions are grouped by the subsystem or pathway that their identifiers have in BiGG, VMH, KEGG or MetaCyc, so a group may be only a fragment of its pathway.

reaction | equation | compartment | EC | gene rule | PMID
Murein polymerizing transglycosylase | 2 undecaprenyldiphospho-N-acetyl-(N-acetylglucosaminyl)muramoyl-L-alanyl-D-gamma-glutamyl-meso-2,6-diaminopimeloyl-D-alanyl-D-alanine(4-) [cytosol] → Two linked disacharide pentapeptide murein units (uncrosslinked, middle of chain) [periplasm] + 2 hydron [cytosol] + 2 ditrans,polycis-undecaprenyl diphosphate(3-) [cytosol] | several | - | (IGLLOCOK_00511 and IGLLOCOK_04265 and IGLLOCOK_02894) or (IGLLOCOK_03056 and IGLLOCOK_00511 and IGLLOCOK_04265) or (IGLLOCOK_02143 and IGLLOCOK_00511 and IGLLOCOK_04265) or (IGLLOCOK_04322 and IGLLOCOK_00511 and IGLLOCOK_04265) | -
Murein polymerizing transglycosylase 2 (three linked units) | Two linked disacharide pentapeptide murein units (uncrosslinked, middle of chain) [periplasm] + undecaprenyldiphospho-N-acetyl-(N-acetylglucosaminyl)muramoyl-L-alanyl-D-gamma-glutamyl-meso-2,6-diaminopimeloyl-D-alanyl-D-alanine(4-) [cytosol] → Three linked disacharide pentapeptide murein units (uncrosslinked, middle of chain) [periplasm] + hydron [cytosol] + ditrans,polycis-undecaprenyl diphosphate(3-) [cytosol] | several | - | (IGLLOCOK_04322 and IGLLOCOK_00511 and IGLLOCOK_04265) or (IGLLOCOK_00511 and IGLLOCOK_04265 and IGLLOCOK_02894) or (IGLLOCOK_03056 and IGLLOCOK_00511 and IGLLOCOK_04265) or (IGLLOCOK_02143 and IGLLOCOK_00511 and IGLLOCOK_04265) | -
Murein crosslinking transpeptidase 1A:(A2pm->D-ala) (periplasm) | Three linked disacharide pentapeptide murein units (uncrosslinked, middle of chain) → Three disacharide linked murein units (pentapeptide crosslinked tetrapeptide (A2pm->D-ala) tetrapeptide corsslinked tetrapeptide (A2pm->D-ala)) (middle of chain) + 2 D-alanine | periplasm | - | (IGLLOCOK_00034 and IGLLOCOK_04260 and IGLLOCOK_03056) or (IGLLOCOK_00034 and IGLLOCOK_04260 and IGLLOCOK_04322) | -
Murein D,D-carboxypeptidase (murein5px4px4p) (periplasm) | Three disacharide linked murein units (pentapeptide crosslinked tetrapeptide (A2pm->D-ala) tetrapeptide corsslinked tetrapeptide (A2pm->D-ala)) (middle of chain) + water → Three disacharide linked murein units (tetrapeptide crosslinked tetrapeptide (A2pm->D-ala) & tetrapeptide corsslinked tetrapeptide (A2pm->D-ala)) (middle of chain) + D-alanine | periplasm | - | IGLLOCOK_00031 or IGLLOCOK_02868 or IGLLOCOK_00246 or IGLLOCOK_01608 or IGLLOCOK_02056 or IGLLOCOK_04540 | -
Murein crosslinking transpeptidase 1A:(A2pm->D-ala) (periplasm) | Two linked disacharide pentapeptide murein units (uncrosslinked, middle of chain) → Two disacharide linked murein units, pentapeptide crosslinked tetrapeptide (A2pm->D-ala) (middle of chain) + D-alanine | periplasm | - | (IGLLOCOK_00034 and IGLLOCOK_04260 and IGLLOCOK_03056) or (IGLLOCOK_00034 and IGLLOCOK_04260 and IGLLOCOK_04322) | -
Murein D,D-carboxypeptidase (murein5px4p) (periplasm) | Two disacharide linked murein units, pentapeptide crosslinked tetrapeptide (A2pm->D-ala) (middle of chain) + water → Two disacharide linked murein units, tetrapeptide corsslinked tetrapeptide (A2pm->D-ala) (middle of chain) + D-alanine | periplasm | - | IGLLOCOK_00031 or IGLLOCOK_02868 or IGLLOCOK_00246 or IGLLOCOK_01608 or IGLLOCOK_04540 or IGLLOCOK_02056 | -
Murein L,D-carboxypeptidase (murein5px4p) (periplasm) | Two disacharide linked murein units, pentapeptide crosslinked tetrapeptide (A2pm->D-ala) (middle of chain) + water → Two disacharide linked murein units, tripeptide crosslinked tetrapeptide (A2pm->D-ala) (middle of chain) + D-alanyl-D-alanine zwitterion | periplasm | - | IGLLOCOK_00377 or IGLLOCOK_01570 or IGLLOCOK_00557 or IGLLOCOK_01255 or IGLLOCOK_00220 | -
Murein crosslinking transpeptidase 1B:(A2pm->A2pm) (periplasm) | Two linked disacharide pentapeptide murein units (uncrosslinked, middle of chain) → Two disacharide linked murein units, pentapeptide corsslinked tripeptide (A2pm->A2pm) (middle of chain) + D-alanyl-D-alanine zwitterion | periplasm | - | IGLLOCOK_01255 or IGLLOCOK_00377 | -
Murein L,D-carboxypeptidase (murein5px3p) (periplasm) | Two disacharide linked murein units, pentapeptide corsslinked tripeptide (A2pm->A2pm) (middle of chain) + water → Two disacharide linked murein units, tripeptide crosslinked tripeptide (A2pm->A2pm) (middle of chain) + D-alanyl-D-alanine zwitterion | periplasm | - | IGLLOCOK_00377 or IGLLOCOK_01570 or IGLLOCOK_00557 or IGLLOCOK_01255 or IGLLOCOK_00220 | -
Murein D,D-carboxypeptidase (murein5p5p) (periplasm) | Two linked disacharide pentapeptide murein units (uncrosslinked, middle of chain) + water → Two linked disacharide pentapeptide and tetrapeptide murein units (uncrosslinked, middle of chain) + D-alanine | periplasm | - | IGLLOCOK_00031 or IGLLOCOK_02868 or IGLLOCOK_00246 or IGLLOCOK_01608 or IGLLOCOK_02056 or IGLLOCOK_04540 | -
Murein D,D-carboxypeptidase (murein5p4p) (periplasm) | Two linked disacharide pentapeptide and tetrapeptide murein units (uncrosslinked, middle of chain) + water → Two linked disacharide tetrapeptide murein units (uncrosslinked, middle of chain) + D-alanine | periplasm | - | IGLLOCOK_00031 or IGLLOCOK_02868 or IGLLOCOK_00246 or IGLLOCOK_01608 or IGLLOCOK_02056 or IGLLOCOK_04540 | -
Murein L,D-carboxypeptidase (murein4p4p) (periplasm) | Two linked disacharide tetrapeptide murein units (uncrosslinked, middle of chain) + water → Two linked disacharide tetrapeptide and tripeptide murein units (uncrosslinked, middle of chain) + D-alanine | periplasm | - | IGLLOCOK_00377 or IGLLOCOK_01570 or IGLLOCOK_00557 or IGLLOCOK_01255 or IGLLOCOK_00220 | -
Murein L,D-carboxypeptidase (murein4p3p) (periplasm) | Two linked disacharide tetrapeptide and tripeptide murein units (uncrosslinked, middle of chain) + water → Two linked disacharide tripeptide murein units (uncrosslinked, middle of chain) + D-alanine | periplasm | - | IGLLOCOK_00557 or IGLLOCOK_00220 or IGLLOCOK_01570 or IGLLOCOK_01255 or IGLLOCOK_00377 | -
Murein L,D-carboxypeptidase (murein5p5p) (periplasm) | Two linked disacharide pentapeptide murein units (uncrosslinked, middle of chain) + water → Two linked disacharide pentapeptide and tripeptide murein units (uncrosslinked, middle of chain) + D-alanyl-D-alanine zwitterion | periplasm | - | IGLLOCOK_00557 or IGLLOCOK_01255 or IGLLOCOK_00220 or IGLLOCOK_00377 or IGLLOCOK_01570 | -
Murein D,D-carboxypeptidase (murein5p3p) (periplasm) | Two linked disacharide pentapeptide and tripeptide murein units (uncrosslinked, middle of chain) + water → Two linked disacharide tetrapeptide and tripeptide murein units (uncrosslinked, middle of chain) + D-alanine | periplasm | - | IGLLOCOK_00031 or IGLLOCOK_02868 or IGLLOCOK_00246 or IGLLOCOK_01608 or IGLLOCOK_02056 or IGLLOCOK_04540 | -

Genes: IGLLOCOK_00031, IGLLOCOK_02868, IGLLOCOK_00246, IGLLOCOK_01608, IGLLOCOK_04540, IGLLOCOK_02056, IGLLOCOK_00511, IGLLOCOK_04265, IGLLOCOK_02894, IGLLOCOK_03056, IGLLOCOK_02143, IGLLOCOK_04322, IGLLOCOK_00034, IGLLOCOK_04260, IGLLOCOK_01255, IGLLOCOK_00377, IGLLOCOK_00557, IGLLOCOK_00220, IGLLOCOK_01570

Subsystem: Murein Biosynthesis